One subsystem of EMBL GEMs Campylobacter lari RM2100 RM2100 ATCC BAA 1060D, a genome-scale metabolic model of Campylobacter lari RM2100 RM2100 ATCC BAA 1060D: 6 reactions and 6 genes.
The model file names no subsystems; reactions are grouped by the subsystem or pathway that their identifiers have in BiGG, VMH, KEGG or MetaCyc, so a group may be only a fragment of its pathway.

- L-Alanine <-> D-Alanine in the cytosol. Alanine racemase (EC 5.1.1.1), encoded by WP_012661839.1.
- 2-Oxoglutarate + L-Alanine <-> L-Glutamate + Pyruvate in the cytosol. L-alanine transaminase (EC 2.6.1.2), encoded by WP_012662113.1.
- 2-Oxoglutarate + L-Aspartate <-> L-Glutamate + Oxaloacetate in the cytosol. Aspartate transaminase (EC 2.6.1.1), encoded by WP_012661300.1.
- L-Asparagine + H2O -> L-Aspartate + Ammonium in the cytosol. L-asparaginase (EC 3.5.1.38), encoded by WP_012660832.1 or WP_012662091.1.
- L-Aspartate -> Fumarate + Ammonium in the cytosol. L-aspartase (EC 4.3.1.1), encoded by WP_012660889.1.
- L-Asparagine + H2O -> L-Aspartate + Ammonium in the periplasm. L-asparaginase (EC 3.5.1.38), encoded by WP_012660832.1.

Subsystem: Alanine and Aspartate Metabolism